Pathway: beta-Alanine metabolism - Bradyrhizobium sp. CCGE-LA001
KEGG pathway brc00410
Organism: Bradyrhizobium sp. CCGE-LA001 (Prokaryotes > Bacteria > Alphaproteobacteria > Bradyrhizobium)
The steps and any description are KEGG's general ones. This genome's genes are matched to them by orthology.
Only part of this genome's gene assignments is listed here.
Class: Metabolism > Metabolism of other amino acids

Reactions
* Propenoyl-CoA <=> 3-Hydroxypropionyl-CoA. 3-Hydroxypropionyl-CoA <=> Propenoyl-CoA + H2O (R03045, EC 4.2.1.17). Catalysed by enoyl-CoA hydratase: BCCGELA001_13595; 3-hydroxyacyl-CoA dehydrogenase / enoyl-CoA hydratase / 3-hydroxybutyryl-CoA epimerase: BCCGELA001_27750, BCCGELA001_29580, BCCGELA001_33810.
* 3-Oxopropanoate => Acetyl-CoA. 3-Oxopropanoate + CoA + NAD+ <=> Acetyl-CoA + CO2 + NADH + H+ (R00705, EC 1.2.1.18, 1.2.1.27). Catalysed by malonate-semialdehyde dehydrogenase (acetylating) / methylmalonate-semialdehyde dehydrogenase: BCCGELA001_16450.
* 3-Oxopropanoate => Acetyl-CoA. 3-Oxopropanoate + CoA + NADP+ <=> Acetyl-CoA + CO2 + NADPH + H+ (R00706, EC 1.2.1.18). Catalysed by malonate-semialdehyde dehydrogenase (acetylating) / methylmalonate-semialdehyde dehydrogenase: BCCGELA001_16450.
* 3-Oxopropanoate <=> beta-Alanine. L-Alanine + 3-Oxopropanoate <=> Pyruvate + beta-Alanine (R00907, EC 2.6.1.18). Catalysed by beta-alanine--pyruvate transaminase: BCCGELA001_07795.
* beta-Alanine => Pantothenate. ATP + (R)-Pantoate + beta-Alanine <=> AMP + Diphosphate + Pantothenate (R02473, EC 6.3.2.1). Catalysed by pantoate--beta-alanine ligase: BCCGELA001_21880, BCCGELA001_30875.
* L-Aspartate => beta-Alanine. L-Aspartate <=> beta-Alanine + CO2 (R00489, EC 4.1.1.11). Catalysed by aspartate 1-decarboxylase: BCCGELA001_28675.
* Malonyl-CoA => Acetyl-CoA. Malonyl-CoA <=> Acetyl-CoA + CO2 (R00233, EC 4.1.1.9). Catalysed by malonyl-CoA decarboxylase: BCCGELA001_09430.
* 5,6-Dihydrouracil <=> 3-Ureidopropionate. 5,6-Dihydrouracil + H2O <=> 3-Ureidopropionate (R02269, EC 3.5.2.2). Catalysed by dihydropyrimidinase: BCCGELA001_05860.
* 3-Ureidopropionate <=> beta-Alanine. 3-Ureidopropionate + H2O <=> beta-Alanine + CO2 + Ammonia (R00905, EC 3.5.1.6). Catalysed by beta-ureidopropionase / N-carbamoyl-L-amino-acid hydrolase: BCCGELA001_13070, BCCGELA001_26865.
* 3-Aminopropanal => beta-Alanine. 3-Aminopropanal + NAD+ + H2O <=> beta-Alanine + NADH + H+ (R00904, EC 1.2.1.3). Catalysed by aldehyde dehydrogenase (NAD+): BCCGELA001_05890, BCCGELA001_12655, BCCGELA001_15665.
* 4-Aminobutyraldehyde => 4-Aminobutanoate. 4-Aminobutyraldehyde + NAD+ + H2O <=> 4-Aminobutanoate + NADH + H+ (R02549, EC 1.2.1.3). Catalysed by aldehyde dehydrogenase (NAD+): BCCGELA001_05890, BCCGELA001_12655, BCCGELA001_15665.
* 1,3-Diaminopropane => 3-Aminopropanal. 1,3-Diaminopropane + Oxygen + H2O <=> 3-Aminopropanal + Ammonia + Hydrogen peroxide (R03139, EC 1.4.3.21). Catalysed by primary-amine oxidase: tynA (BCCGELA001_19020).
